AGORA2 Gordonia terrae C 6: Inositol phosphate metabolism
Organism: Gordonia terrae C 6
4 reactions and 2 genes.
Reactions are grouped by the subsystem they have in other AGORA2 strains.

reaction | equation | compartment | EC | gene rule | PMID
MI1PI: Myo-inositol-1-phosphate isomerase | 1D-myo-inositol 1-phosphate(2-) ⇌ D-Glucose 6-phosphate | cytoplasm | 5.5.1.4 | g.31992.CDS.4122 | -
MI1PP: Myo-Inositol 1-Phosphatase | Water + 1D-myo-inositol 1-phosphate(2-) → myo-inositol + hydrogenphosphate | cytoplasm | 3.1.3.25 | g.31992.CDS.669 | -
MI3PP: Myo-Inositol 3-Phosphatase | Water + 1D-myo-inositol 3-phosphate(2-) → myo-inositol + hydrogenphosphate | cytoplasm | 3.1.3.25 | g.31992.CDS.669 | -
MI4PP: Myo-Inositol 4-Phosphatase | Water + 1D-myo-inositol 4-phosphate(2-) → myo-inositol + hydrogenphosphate | cytoplasm | 3.1.3.25 | g.31992.CDS.669 | -